One subsystem of ecModel_batch (SysBioChalmers/EnzymeConstrained_humanModels), a genome-scale metabolic model of Homo sapiens: 18 reactions and 12 genes.

1. Glcn-Acylpi Mannosyltransferase, Endoplasmic Reticulum (No1)
   glucosaminyl-acylphosphatidylinositol [endoplasmic reticulum] + 0.1 Dolichyl Phosphate D-Mannose, Human Uterine Homolog [endoplasmic reticulum] + 5.0875e-08 prot_Q9H3S5 [extracellular] + 5.0875e-08 prot_Q8TBF5 [extracellular] => H+ [endoplasmic reticulum] + mgacpail heparan sulfate [endoplasmic reticulum] + 0.1 Dolichyl Phosphate [endoplasmic reticulum]
   Genes: PIGM and PIGX

2. H2 Mannosyltransferase, Endoplasmic Reticulum (No1)
   mgacpail heparan sulfate [endoplasmic reticulum] + 0.1 Dolichyl Phosphate D-Mannose, Human Uterine Homolog [endoplasmic reticulum] + 5.0875e-08 prot_Q9NUD9 [extracellular] => H+ [endoplasmic reticulum] + m2gacpail heparan sulfate [endoplasmic reticulum] + 0.1 Dolichyl Phosphate [endoplasmic reticulum]
   Genes: PIGV

3. H3 Mannosyltransferase, Endoplasmic Reticulum (No1)
   m2gacpail heparan sulfate [endoplasmic reticulum] + 0.1 Dolichyl Phosphate D-Mannose, Human Uterine Homolog [endoplasmic reticulum] + 5.0875e-08 prot_Q92521 [extracellular] => H+ [endoplasmic reticulum] + m3gacpail heparan sulfate [endoplasmic reticulum] + 0.1 Dolichyl Phosphate [endoplasmic reticulum]
   Genes: PIGB

4. H5 Mannosyltransferase, Endoplasmic Reticulum (No1)
   emgacpail heparan sulfate [endoplasmic reticulum] + 0.1 Dolichyl Phosphate D-Mannose, Human Uterine Homolog [endoplasmic reticulum] + 5.0875e-08 prot_Q9NUD9 [extracellular] => H+ [endoplasmic reticulum] + memgacpail heparan sulfate [endoplasmic reticulum] + 0.1 Dolichyl Phosphate [endoplasmic reticulum]
   Genes: PIGV

5. B Mannosyltransferase, Endoplasmic Reticulum (No1)
   memgacpail heparan sulfate [endoplasmic reticulum] + 0.1 Dolichyl Phosphate D-Mannose, Human Uterine Homolog [endoplasmic reticulum] + 5.0875e-08 prot_Q92521 [extracellular] => H+ [endoplasmic reticulum] + m2emgacpail heparan sulfate [endoplasmic reticulum] + 0.1 Dolichyl Phosphate [endoplasmic reticulum]
   Genes: PIGB

6. H6 Mannosyltransferase, Endoplasmic Reticulum (No1)
   m2emgacpail heparan sulfate [endoplasmic reticulum] + 0.1 Dolichyl Phosphate D-Mannose, Human Uterine Homolog [endoplasmic reticulum] + 5.0875e-08 prot_Q86VD9 [extracellular] => H+ [endoplasmic reticulum] + m3emgacpail heparan sulfate [endoplasmic reticulum] + 0.1 Dolichyl Phosphate [endoplasmic reticulum]
   Genes: PIGZ

7. H7 Mannosyltransferase, Endoplasmic Reticulum (No1)
   em2emgacpail heparan sulfate [endoplasmic reticulum] + 0.1 Dolichyl Phosphate D-Mannose, Human Uterine Homolog [endoplasmic reticulum] + 5.0875e-08 prot_Q86VD9 [extracellular] => H+ [endoplasmic reticulum] + mem2emgacpail heparan sulfate [endoplasmic reticulum] + 0.1 Dolichyl Phosphate [endoplasmic reticulum]
   Genes: PIGZ

8. Phosphatidylinositol-3,4-Bisphosphate 4-Phosphatase (No1)
   H2O [mitochondria] + phosphatidylinositol-4,5-bisphosphate [mitochondria] + 5.0413e-07 prot_Q9NWU1 [extracellular] => Pi [mitochondria] + 1-phosphatidyl-1D-myo-inositol-5-phosphate [mitochondria]
   Genes: OXSM

9. 1-Phosphatidylinositol 4-Kinase (arm)
   ATP + 1-phosphatidyl-1D-myo-inositol-5-phosphate => pmet_RE2972M  (mitochondria)
   Genes: PI4KB or PI4KA

10. 1-Phosphatidylinositol 4-Kinase (No1)
   0.00010028 prot_Q9UBF8 [extracellular] + pmet_RE2972M [mitochondria] => ADP [mitochondria] + H+ [mitochondria] + phosphatidylinositol-4,5-bisphosphate [mitochondria]
   Genes: PI4KB

11. 1-Phosphatidylinositol 4-Kinase (No2)
   0.00010028 prot_P42356 [extracellular] + pmet_RE2972M [mitochondria] => ADP [mitochondria] + H+ [mitochondria] + phosphatidylinositol-4,5-bisphosphate [mitochondria]
   Genes: PI4KA

12. Phosphatidylinositol-3,4-Bisphosphate 4-Phosphatase (reversible) (No1)
   Pi [mitochondria] + 1-phosphatidyl-1D-myo-inositol-5-phosphate [mitochondria] + 5.0413e-07 prot_Q9NWU1 [extracellular] => H2O [mitochondria] + phosphatidylinositol-4,5-bisphosphate [mitochondria]
   Genes: OXSM

13. 1-Phosphatidylinositol-4-Phosphate 5-Kinase (arm)
   ATP + phosphatidylinositol-3,5-bisphosphate => pmet_RE1957R  (endoplasmic reticulum)
   Genes: PIP4K2A or PIP4K2C or PIP4K2B

14. 1-Phosphatidylinositol-4-Phosphate 5-Kinase (No1)
   0.026455 prot_P48426 [extracellular] + pmet_RE1957R [endoplasmic reticulum] => ADP [endoplasmic reticulum] + H+ [endoplasmic reticulum] + phosphatidylinositol-3,4,5-trisphosphate [endoplasmic reticulum]
   Genes: PIP4K2A

15. Phosphatidylinositol-3,4,5-Trisphosphate 3-Phosphatase (No1)
   H2O [endoplasmic reticulum] + phosphatidylinositol-3,4,5-trisphosphate [endoplasmic reticulum] + 0.0023148 prot_Q6XPS3 [extracellular] => phosphatidylinositol-3,5-bisphosphate [endoplasmic reticulum] + Pi [endoplasmic reticulum]
   Genes: TPTE2

16. Phosphatidylinositol-3,4,5-Trisphosphate 3-Phosphatase (reversible) (No1)
   phosphatidylinositol-3,5-bisphosphate [endoplasmic reticulum] + Pi [endoplasmic reticulum] + 0.0023148 prot_Q6XPS3 [extracellular] => H2O [endoplasmic reticulum] + phosphatidylinositol-3,4,5-trisphosphate [endoplasmic reticulum]
   Genes: TPTE2

17. 1-Phosphatidylinositol-4-Phosphate 5-Kinase (No2)
   0.026455 prot_Q8TBX8 [extracellular] + pmet_RE1957R [endoplasmic reticulum] => ADP [endoplasmic reticulum] + H+ [endoplasmic reticulum] + phosphatidylinositol-3,4,5-trisphosphate [endoplasmic reticulum]
   Genes: PIP4K2C

18. 1-Phosphatidylinositol-4-Phosphate 5-Kinase (No3)
   0.026455 prot_P78356 [extracellular] + pmet_RE1957R [endoplasmic reticulum] => ADP [endoplasmic reticulum] + H+ [endoplasmic reticulum] + phosphatidylinositol-3,4,5-trisphosphate [endoplasmic reticulum]
   Genes: PIP4K2B

Subsystem: Phosphatidylinositol phosphate metabolism